A KEGG organism pathway
Organism: Halomonas halophila (Prokaryotes > Bacteria > other Gammaproteobacteria > Halomonas) (part 6 of 8)
Genes are placed on KEGG's reference pathway by orthology. The organism may not use every step.

## Further reactions
Acetoacetate <=> (R)-3-Hydroxybutanoate. (R)-3-Hydroxybutanoate + NAD+ <=> Acetoacetate + NADH + H+ (R01361, EC 1.1.1.30). Catalysed by 3-hydroxybutyrate dehydrogenase: QWG60_08115.
8-Amino-7-(carboxyamino)nonanoate <=> Dethiobiotin. 8-Amino-7-(carboxyamino)nonanoate + ATP <=> Dethiobiotin + ADP + Orthophosphate (R12934, EC 6.3.3.3). Catalysed by dethiobiotin synthetase: bioD.
CDP-4-dehydro-6-deoxy-D-glucose <=> CDP-4-dehydro-3,6-dideoxy-D-glucose. CDP-4-dehydro-3,6-dideoxy-D-glucose + NAD+ + H2O <=> CDP-4-dehydro-6-deoxy-D-glucose + NADH + H+ (R03391, EC 1.17.1.1). Catalysed by CDP-4-dehydro-6-deoxyglucose reductase, E3: QWG60_14380.
CDP-4-dehydro-6-deoxy-D-glucose <=> CDP-4-dehydro-3,6-dideoxy-D-glucose. CDP-4-dehydro-3,6-dideoxy-D-glucose + NADP+ + H2O <=> CDP-4-dehydro-6-deoxy-D-glucose + NADPH + H+ (R03392, EC 1.17.1.1). Catalysed by CDP-4-dehydro-6-deoxyglucose reductase, E3: QWG60_14380.
S-Adenosyl-L-homocysteine <=> L-Homocysteine. S-Adenosyl-L-homocysteine + H2O <=> Adenosine + L-Homocysteine (R00192, EC 3.13.2.1). Catalysed by adenosylhomocysteinase: ahcY (QWG60_01250).
1D-myo-Inositol 3-phosphate <=> myo-Inositol. 1D-myo-Inositol 3-phosphate + H2O <=> myo-Inositol + Orthophosphate (R01187, EC 3.1.3.25). Catalysed by myo-inositol-1(or 4)-monophosphatase: QWG60_02245, QWG60_08105.
gamma-L-Glutamylputrescine <=> gamma-Glutamyl-gamma-aminobutyraldehyde. gamma-L-Glutamylputrescine + H2O + Oxygen <=> gamma-Glutamyl-gamma-aminobutyraldehyde + Ammonia + Hydrogen peroxide (R07415, EC 1.4.3.-). Catalysed by gamma-glutamylputrescine oxidase: QWG60_11235, QWG60_11270.
(S)-Malate <=> Pyruvate + CO2. (S)-Malate + NADP+ <=> Pyruvate + CO2 + NADPH + H+ (R00216, EC 1.1.1.40). Catalysed by malate dehydrogenase (oxaloacetate-decarboxylating)(NADP+): QWG60_14270.
2-Oxo-2,3-dihydrofuran-5-acetate <=> 3-Oxoadipate. 2-Oxo-2,3-dihydrofuran-5-acetate + H2O <=> 3-Oxoadipate (R02991, EC 3.1.1.24). Catalysed by 3-oxoadipate enol-lactonase / 4-carboxymuconolactone decarboxylase: QWG60_01745.
sn-Glycerol 3-phosphate <=> 1-Acyl-sn-glycerol 3-phosphate. sn-Glycerol 3-phosphate + Acyl-CoA <=> 1-Acyl-sn-glycerol 3-phosphate + CoA (R00851, EC 2.3.1.15). Catalysed by glycerol-3-phosphate O-acyltransferase: plsB (QWG60_13520).
1-Acyl-sn-glycerol 3-phosphate <=> Phosphatidate. Phosphatidate + CoA <=> 1-Acyl-sn-glycerol 3-phosphate + Acyl-CoA (R02241, EC 2.3.1.51). Catalysed by 1-acyl-sn-glycerol-3-phosphate acyltransferase: QWG60_15270.
dTDP-4-dehydro-beta-L-rhamnose <=> dTDP-L-rhamnose. dTDP-L-rhamnose + NADP+ <=> dTDP-4-dehydro-beta-L-rhamnose + NADPH + H+ (R02777, EC 1.1.1.133). Catalysed by dTDP-4-dehydrorhamnose reductase: QWG60_15275.
(S)-1-Pyrroline-5-carboxylate <=> L-Proline. L-Proline + NAD+ <=> (S)-1-Pyrroline-5-carboxylate + NADH + H+ (R01248, EC 1.5.1.2). Catalysed by pyrroline-5-carboxylate reductase: proC.
3-(Methylthio)propanoyl-CoA <=> 3-(Methylthio)acryloyl-CoA. 3-(Methylthio)propanoyl-CoA + Acceptor <=> 3-(Methylthio)acryloyl-CoA + Reduced acceptor (R11130, EC 1.3.99.41). Catalysed by 3-(methylsulfanyl)propanoyl-CoA dehydrogenase: QWG60_05530.
Prephenate <=> Phenylpyruvate. Prephenate <=> Phenylpyruvate + H2O + CO2 (R01373, EC 4.2.1.51). Catalysed by chorismate mutase / prephenate dehydratase: pheA.
Phenylpyruvate <=> L-Phenylalanine. L-Phenylalanine + 2-Oxoglutarate <=> Phenylpyruvate + L-Glutamate (R00694, EC 2.6.1.1, 2.6.1.9). Catalysed by aspartate aminotransferase: QWG60_07275; histidinol-phosphate aminotransferase: hisC, QWG60_09865.
Prephenate <=> 3-(4-Hydroxyphenyl)pyruvate. Prephenate + NAD+ <=> 3-(4-Hydroxyphenyl)pyruvate + CO2 + NADH + H+ (R01728, EC 1.3.1.12). Catalysed by cyclohexadieny/prephenate dehydrogenase / 3-phosphoshikimate 1-carboxyvinyltransferase: QWG60_09375.
L-Ornithine <=> D-Ornithine (R00672, EC 5.1.1.10). Catalysed by amino-acid racemase: QWG60_05555.
L-Arogenate <=> L-Phenylalanine. L-Arogenate <=> L-Phenylalanine + H2O + CO2 (R00691, EC 4.2.1.51). Catalysed by chorismate mutase / prephenate dehydratase: pheA.
Betaine <=> N,N-Dimethylglycine. Betaine + L-Homocysteine <=> N,N-Dimethylglycine + L-Methionine (R02821, EC 2.1.1.5). Catalysed by betaine-homocysteine S-methyltransferase: QWG60_02820.
Nitrite <=> Ammonia. Ammonia + 3 NADP+ + 2 H2O <=> Nitrite + 3 NADPH + 3 H+ (R00789, EC 1.7.1.4). Catalysed by nitrite reductase [NAD(P)H] large subunit: QWG60_04935.
D-Glucose 1-phosphate <=> D-Glucose 6-phosphate (R08639, EC 5.4.2.2). Catalysed by phosphoglucomutase: pgm; phosphomannomutase / phosphoglucomutase: QWG60_14605.
Hexadecanoic acid <=> Palmitoyl-CoA. ATP + Hexadecanoic acid + CoA <=> AMP + Palmitoyl-CoA + Diphosphate (R01280, EC 6.2.1.3). Catalysed by long-chain-fatty-acid---CoA ligase: QWG60_00805, QWG60_06595.
D-Ribose 5-phosphate <=> 5-Phospho-alpha-D-ribose 1-diphosphate. ATP + D-Ribose 5-phosphate <=> AMP + 5-Phospho-alpha-D-ribose 1-diphosphate (R01049, EC 2.7.6.1). Catalysed by ribose-phosphate pyrophosphokinase: QWG60_11335, QWG60_12265.
2-Oxoadipate <=> Glutaryl-CoA. 2-Oxoadipate + CoA + NAD+ <=> Glutaryl-CoA + CO2 + NADH + H+ (R01933, EC 1.2.1.-). Catalysed by dihydrolipoyl dehydrogenase: lpdA; 2-oxoglutarate dehydrogenase E2 component (dihydrolipoamide succinyltransferase): odhB.
3-Dehydroshikimate <=> 3,4-Dihydroxybenzoate. 3-Dehydroshikimate <=> 3,4-Dihydroxybenzoate + H2O (R01627, EC 4.2.1.118). Catalysed by 3-dehydroshikimate dehydratase: QWG60_01675.
Cadaverine <=> N-Hydroxycadaverine. Cadaverine + FADH2 + Oxygen <=> N-Hydroxycadaverine + FAD + H2O (R13598, EC 1.14.13.-). Catalysed by putrescine/cadaverine/1,3-diaminopropane N-hydroxylase: QWG60_04660.
Malonyl-[acyl-carrier protein] + Hexadecanoyl-[acp] <=> 3-Oxostearoyl-[acp]. Hexadecanoyl-[acp] + Malonyl-[acyl-carrier protein] <=> 3-Oxostearoyl-[acp] + Acyl-carrier protein + CO2 (R07762, EC 2.3.1.179, 2.3.1.41). Catalysed by 3-oxoacyl-[acyl-carrier-protein] synthase I: fabB; 3-oxoacyl-[acyl-carrier-protein] synthase II: fabF.
3-Oxostearoyl-[acp] <=> (3R)-3-Hydroxyoctadecanoyl-[acyl-carrier protein]. 3-Oxostearoyl-[acp] + NADPH + H+ <=> (3R)-3-Hydroxyoctadecanoyl-[acyl-carrier protein] + NADP+ (R07763, EC 1.1.1.100). Catalysed by 3-oxoacyl-[acyl-carrier protein] reductase: QWG60_09835, fabG.
(3R)-3-Hydroxyoctadecanoyl-[acyl-carrier protein] <=> (2E)-Octadecenoyl-[acp]. (3R)-3-Hydroxyoctadecanoyl-[acyl-carrier protein] <=> (2E)-Octadecenoyl-[acp] + H2O (R07764, EC 2.3.1.-, 4.2.1.-). Catalysed by 3-hydroxyacyl-[acyl-carrier-protein] dehydratase: fabZ.
Retinol <=> Retinal. Retinol + NAD+ <=> Retinal + NADH + H+ (R02124, EC 1.1.1.1). Catalysed by S-(hydroxymethyl)glutathione dehydrogenase / alcohol dehydrogenase: QWG60_13020; alcohol dehydrogenase, propanol-preferring: adhP (QWG60_03305), QWG60_11950.
CoA <=> Acyl-carrier protein. CoA + Apo-[acyl-carrier protein] <=> Adenosine 3',5'-bisphosphate + Acyl-carrier protein (R01625, EC 2.7.8.7). Catalysed by holo-[acyl-carrier protein] synthase: acpS (QWG60_10495).
Acyl-carrier protein <=> Pantetheine 4'-phosphate. Acyl-carrier protein + H2O <=> Pantetheine 4'-phosphate + Apo-[acyl-carrier protein] (R01623, EC 3.1.4.14). Catalysed by acyl carrier protein phosphodiesterase: QWG60_08580.
Pantetheine 4'-phosphate <=> Dephospho-CoA. Dephospho-CoA + H2O <=> Pantetheine 4'-phosphate + AMP (R03036, EC 3.6.1.9). Catalysed by nucleoside triphosphate diphosphatase: mazG (QWG60_10470).
Acetyl-CoA <=> Malonyl-CoA. Malonyl-CoA <=> Acetyl-CoA + CO2 (R00233, EC 4.1.1.9). Catalysed by malonyl-CoA decarboxylase: QWG60_02755, QWG60_12310.
Acetoacetyl-CoA <=> Acetoacetate. ATP + Acetoacetate + CoA <=> AMP + Diphosphate + Acetoacetyl-CoA (R01357, EC 6.2.1.16). Catalysed by acetoacetyl-CoA synthetase: QWG60_08075.
Acetoacetyl-CoA <=> (S)-3-Hydroxybutanoyl-CoA. (S)-3-Hydroxybutanoyl-CoA + NADP+ <=> Acetoacetyl-CoA + NADPH + H+ (R01976, EC 1.1.1.157). Catalysed by 3-hydroxybutyryl-CoA dehydrogenase: QWG60_05535.
(S)-3-Hydroxybutanoyl-CoA <=> (R)-3-Hydroxybutanoyl-CoA (R03276, EC 5.1.2.3). Catalysed by 3-hydroxyacyl-CoA dehydrogenase / enoyl-CoA hydratase / 3-hydroxybutyryl-CoA epimerase / enoyl-CoA isomerase: fadB.
(R)-3-Hydroxybutanoyl-CoA <=> Poly-beta-hydroxybutyrate. n (R)-3-Hydroxybutanoyl-CoA <=> Poly-beta-hydroxybutyrate + n CoA (R04254, EC 2.3.1.304). Catalysed by poly[(R)-3-hydroxyalkanoate] polymerase subunit PhaC: phaC (QWG60_12630).
Crotonoyl-CoA <=> Butanoyl-CoA. Butanoyl-CoA + NAD+ <=> Crotonoyl-CoA + NADH + H+ (R01171, EC 1.3.1.44). Catalysed by enoyl-[acyl-carrier protein] reductase / trans-2-enoyl-CoA reductase (NAD+): QWG60_02340.
3-Oxopropanoate <=> beta-Alanine. L-Alanine + 3-Oxopropanoate <=> Pyruvate + beta-Alanine (R00907, EC 2.6.1.18). Catalysed by beta-alanine--pyruvate transaminase: QWG60_11940.
3-Oxopropanoate <=> beta-Alanine. beta-Alanine + 2-Oxoglutarate <=> 3-Oxopropanoate + L-Glutamate (R00908, EC 2.6.1.19). Catalysed by 4-aminobutyrate aminotransferase: gabT.
Methylmalonate <=> (R)-Methylmalonyl-CoA. Methylmalonate + CoA + ATP <=> (R)-Methylmalonyl-CoA + AMP + Diphosphate (R03383, EC 6.2.1.-). Catalysed by malonyl-CoA/methylmalonyl-CoA synthetase: QWG60_02750, QWG60_12305.
Propanoyl-CoA <=> 2-Methylacetoacetyl-CoA. Propanoyl-CoA + Acetyl-CoA <=> CoA + 2-Methylacetoacetyl-CoA (R00927, EC 2.3.1.16). Catalysed by acetyl-CoA acyltransferase: fadA.
Propanoyl-CoA <=> Enzyme N6-(S-propyldihydrolipoyl)lysine. Propanoyl-CoA + Enzyme N6-(dihydrolipoyl)lysine <=> CoA + Enzyme N6-(S-propyldihydrolipoyl)lysine (R10998, EC 2.3.1.168). Catalysed by 2-oxoisovalerate dehydrogenase E2 component (dihydrolipoyl transacylase): QWG60_08875.
L-Glutamate <=> L-Glutamine. L-Glutamine + H2O <=> L-Glutamate + Ammonia (R00256, EC 3.5.1.2, 6.3.5.5). Catalysed by glutaminase: glsB (QWG60_16390); carbamoyl-phosphate synthase large subunit: carB; carbamoyl-phosphate synthase small subunit: carA.
2-Oxoglutaramate <=> 2-Oxoglutarate. 2-Oxoglutaramate + H2O <=> 2-Oxoglutarate + Ammonia (R00269, EC 3.5.1.3). Catalysed by omega-amidase: QWG60_08810.
L-Glutamate <=> D-Glutamate (R00260, EC 5.1.1.3). Catalysed by glutamate racemase: murI (QWG60_06285).
2-Oxoglutarate <=> L-Glutamate. 2 L-Glutamate + NADP+ <=> L-Glutamine + 2-Oxoglutarate + NADPH + H+ (R00114, EC 1.4.1.13). Catalysed by glutamate synthase (NADPH) large chain: gltB; glutamate synthase (NADPH) small chain: QWG60_14215.
L-Glutamate <=> (S)-1-Pyrroline-5-carboxylate. (S)-1-Pyrroline-5-carboxylate + NAD+ + 2 H2O <=> L-Glutamate + NADH + H+ (R00707, EC 1.2.1.88). Catalysed by RHH-type transcriptional regulator, proline utilization regulon repressor / proline dehydrogenase / delta 1-pyrroline-5-carboxylate dehydrogenase: putA.
2-Oxoglutarate <=> L-Glutamate. L-Glutamate + NAD+ + H2O <=> 2-Oxoglutarate + Ammonia + NADH + H+ (R00243, EC 1.4.1.2). Catalysed by glutamate dehydrogenase: QWG60_06295.
Glyoxylate <=> 2-Hydroxy-3-oxopropanoate. 2 Glyoxylate <=> 2-Hydroxy-3-oxopropanoate + CO2 (R00013, EC 4.1.1.47). Catalysed by tartronate-semialdehyde synthase: gcl (QWG60_03150).
Glyoxylate <=> Glycolate. Glycolate + NADP+ <=> Glyoxylate + NADPH + H+ (R00465, EC 1.1.1.79). Catalysed by glyoxylate/hydroxypyruvate reductase: QWG60_03425.
(4R)-4-Hydroxy-2-oxoglutarate <=> L-erythro-4-Hydroxyglutamate. L-erythro-4-Hydroxyglutamate + 2-Oxoglutarate <=> (4R)-4-Hydroxy-2-oxoglutarate + L-Glutamate (R05052, EC 2.6.1.1). Catalysed by aspartate aminotransferase: QWG60_07275.
L-erythro-4-Hydroxyglutamate <=> L-1-Pyrroline-3-hydroxy-5-carboxylate. L-1-Pyrroline-3-hydroxy-5-carboxylate + NAD+ + 2 H2O <=> L-erythro-4-Hydroxyglutamate + NADH + H+ (R04444, EC 1.2.1.88). Catalysed by RHH-type transcriptional regulator, proline utilization regulon repressor / proline dehydrogenase / delta 1-pyrroline-5-carboxylate dehydrogenase: putA.
L-erythro-4-Hydroxyglutamate <=> L-1-Pyrroline-3-hydroxy-5-carboxylate. L-1-Pyrroline-3-hydroxy-5-carboxylate + NADP+ + 2 H2O <=> L-erythro-4-Hydroxyglutamate + NADPH + H+ (R04445, EC 1.2.1.88). Catalysed by RHH-type transcriptional regulator, proline utilization regulon repressor / proline dehydrogenase / delta 1-pyrroline-5-carboxylate dehydrogenase: putA.
L-erythro-4-Hydroxyglutamate <=> L-4-Hydroxyglutamate semialdehyde. L-erythro-4-Hydroxyglutamate + NADH + H+ <=> L-4-Hydroxyglutamate semialdehyde + NAD+ + H2O (R05051, EC 1.2.1.88). Catalysed by RHH-type transcriptional regulator, proline utilization regulon repressor / proline dehydrogenase / delta 1-pyrroline-5-carboxylate dehydrogenase: putA.
Glyoxylate <=> Glycolate. Glycolate + Acceptor <=> Glyoxylate + Reduced acceptor (R00476, EC 1.1.99.14). Catalysed by glycolate dehydrogenase FAD-linked subunit: glcD; glycolate dehydrogenase FAD-binding subunit: glcE; glycolate dehydrogenase iron-sulfur subunit: glcF.
Glycolaldehyde <=> Glycolate. Glycolaldehyde + NAD+ + H2O <=> Glycolate + NADH + H+ (R01333, EC 1.2.1.21). Catalysed by lactaldehyde dehydrogenase / glycolaldehyde dehydrogenase: aldA (QWG60_05025).
Pyridoxine <=> Pyridoxine phosphate. Pyridoxine + Orthophosphate <=> Pyridoxine phosphate + H2O (R01911, EC 3.1.3.74). Catalysed by sugar-phosphatase / pyridoxal phosphatase: QWG60_06060.
Hydroxypyruvate <=> 2-Hydroxy-3-oxopropanoate (R01394, EC 5.3.1.22). Catalysed by hydroxypyruvate isomerase: hyi (QWG60_03155).
Glycine <=> L-2-Amino-3-oxobutanoic acid. Acetyl-CoA + Glycine <=> CoA + L-2-Amino-3-oxobutanoic acid (R00371, EC 2.3.1.29). Catalysed by glycine C-acetyltransferase: kbl (QWG60_11275).
L-Threonine <=> L-2-Amino-3-oxobutanoic acid. L-Threonine + NAD+ <=> L-2-Amino-3-oxobutanoic acid + NADH + H+ (R01465, EC 1.1.1.103). Catalysed by threonine 3-dehydrogenase: tdh (QWG60_11280).
Pyruvate <=> (S)-Lactate. (S)-Lactate + 2 Ferricytochrome c <=> Pyruvate + 2 Ferrocytochrome c + 2 H+ (R00196, EC 1.1.2.3). Catalysed by L-lactate dehydrogenase (cytochrome): lldD (QWG60_01325).
Acetate <=> Acetyl adenylate. ATP + Acetate <=> Diphosphate + Acetyl adenylate (R00316, EC 6.2.1.1). Catalysed by acetyl-CoA synthetase: QWG60_06700, acs.
Acetyl adenylate <=> Acetyl-CoA. Acetyl adenylate + CoA <=> AMP + Acetyl-CoA (R00236, EC 6.2.1.1). Catalysed by acetyl-CoA synthetase: QWG60_06700, acs.
Acetaldehyde <=> Acetate. Acetaldehyde + NAD+ + H2O <=> Acetate + NADH + H+ (R00710, EC 1.2.1.3). Catalysed by alcohol / (R,R)-butanediol / aldehyde dehydrogenase: QWG60_05550.
Acetaldehyde <=> Acetate. Acetaldehyde + NADP+ + H2O <=> Acetate + NADPH + H+ (R00711, EC 1.2.1.-). Catalysed by aldehyde dehydrogenase: QWG60_03300.
Methylglyoxal <=> Pyruvate. Methylglyoxal + NAD+ + H2O <=> Pyruvate + NADH + H+ (R00203, EC 1.2.1.22). Catalysed by lactaldehyde dehydrogenase / glycolaldehyde dehydrogenase: aldA.
Acetyl phosphate <=> Acetate. Acetyl phosphate + H2O <=> Acetate + Orthophosphate (R00317, EC 3.6.1.7). Catalysed by acylphosphatase: QWG60_08230.
Pyruvate <=> Acetyl-CoA. Pyruvate + CoA + NAD+ <=> Acetyl-CoA + CO2 + NADH + H+ (R00209, EC 1.2.1.104). Catalysed by pyruvate dehydrogenase E1 component: aceE (QWG60_13545); dihydrolipoyl dehydrogenase: lpdA; pyruvate dehydrogenase E2 component (dihydrolipoyllysine-residue acetyltransferase): aceF (QWG60_13540).
Pyruvate <=> L-Cysteine. L-Cysteine + H2O <=> Hydrogen sulfide + Pyruvate + Ammonia (R00782, EC 4.4.1.13). Catalysed by cysteine-S-conjugate beta-lyase: QWG60_14830.
L-Cystine <=> Thiocysteine. L-Cystine + H2O <=> Pyruvate + Ammonia + Thiocysteine (R02408, EC 4.4.1.13). Catalysed by cysteine-S-conjugate beta-lyase: QWG60_14830.
L-Cysteate <=> 3-Sulfopyruvate. L-Cysteate + 2-Oxoglutarate <=> 3-Sulfopyruvate + L-Glutamate (R02433, EC 2.6.1.1). Catalysed by aspartate aminotransferase: QWG60_07275.
D-Alanine <=> D-Alanyl-D-alanine. ATP + 2 D-Alanine <=> ADP + Orthophosphate + D-Alanyl-D-alanine (R01150, EC 6.3.2.4). Catalysed by D-alanine-D-alanine ligase: QWG60_10860.
Pyruvate <=> Mercaptopyruvate. Mercaptopyruvate + Thioredoxin <=> Hydrogen sulfide + Pyruvate + Thioredoxin disulfide (R03105, EC 2.8.1.2). Catalysed by thiosulfate/3-mercaptopyruvate sulfurtransferase: QWG60_04335, QWG60_10640.
L-Cysteine <=> D-Cysteine (R00903, EC 5.1.1.10). Catalysed by amino-acid racemase: QWG60_05555.
3-Sulfinylpyruvate <=> 3-Sulfino-L-alanine. 3-Sulfino-L-alanine + 2-Oxoglutarate <=> 3-Sulfinylpyruvate + L-Glutamate (R02619, EC 2.6.1.1). Catalysed by aspartate aminotransferase: QWG60_07275.
L-Cysteine + [Enzyme]-cysteine <=> [Enzyme]-S-sulfanylcysteine. [Enzyme]-cysteine + L-Cysteine <=> [Enzyme]-S-sulfanylcysteine + L-Alanine (R07460, EC 2.8.1.7). Catalysed by cysteine desulfurase: QWG60_02225.
Sulfoacetaldehyde <=> 2-Hydroxyethanesulfonate. Sulfoacetaldehyde + NADPH + H+ <=> 2-Hydroxyethanesulfonate + NADP+ (R02600, EC 1.1.1.313). Catalysed by sulfoacetaldehyde reductase: QWG60_09720.
Mercaptopyruvate <=> L-Cysteine. L-Cysteine + 2-Oxoglutarate <=> Mercaptopyruvate + Glutamate (R00896, EC 2.6.1.1). Catalysed by aspartate aminotransferase: QWG60_07275.
Phosphoenolpyruvate <=> Pyruvate. Nucleoside triphosphate + Pyruvate <=> NDP + Phosphoenolpyruvate (R02320, EC 2.7.1.40). Catalysed by pyruvate kinase: pyk.
Oxaloacetate <=> L-Aspartate. L-Aspartate + H2O + Oxygen <=> Oxaloacetate + Ammonia + Hydrogen peroxide (R00357, EC 1.4.3.16). Catalysed by L-aspartate oxidase: nadB.
Oxaloacetate <=> Pyruvate. Oxaloacetate + 2 Sodium cation <=> Pyruvate + CO2 + 2 Sodium cation (R12212, EC 7.2.4.2). Catalysed by oxaloacetate decarboxylase (Na+ extruding) subunit alpha: oadA (QWG60_14130); oxaloacetate decarboxylase (Na+ extruding) subunit gamma: QWG60_14135; carboxybiotin decarboxylase: QWG60_14125.
L-Threonine O-3-phosphate <=> D-1-Aminopropan-2-ol O-phosphate. L-Threonine O-3-phosphate <=> D-1-Aminopropan-2-ol O-phosphate + CO2 (R06530, EC 4.1.1.81). Catalysed by threonine-phosphate decarboxylase: cobD (QWG60_11905).
Glyoxylate <=> Glycolate. Glycolate + NAD+ <=> Glyoxylate + NADH + H+ (R00717, EC 1.1.1.29). Catalysed by glycerate dehydrogenase: QWG60_08245.
2-Oxoglutarate <=> Succinyl-CoA. 2-Oxoglutarate + CoA + NAD+ <=> Succinyl-CoA + CO2 + NADH + H+ (R08549, EC 1.2.1.105). Catalysed by 2-oxoglutarate dehydrogenase E1 component: QWG60_05985; dihydrolipoyl dehydrogenase: lpdA; 2-oxoglutarate dehydrogenase E2 component (dihydrolipoamide succinyltransferase): odhB.
D-Glutamate <=> D-Glutamine. D-Glutamine + H2O <=> D-Glutamate + Ammonia (R01579, EC 3.5.1.2). Catalysed by glutaminase: glsB.
L-Glutamine <=> D-Glutamine (R00579, EC 5.1.1.10). Catalysed by amino-acid racemase: QWG60_05555.
Succinate semialdehyde <=> 2,4-Dihydroxyhept-2-enedioate. Succinate semialdehyde + Pyruvate <=> 2,4-Dihydroxyhept-2-enedioate (R01647, EC 4.1.2.52). Catalysed by 4-hydroxy-2-oxoheptanedioate aldolase: QWG60_05020.
2-Methylprop-2-enoyl-CoA <=> (S)-3-Hydroxyisobutyryl-CoA. 2-Methylprop-2-enoyl-CoA + H2O <=> (S)-3-Hydroxyisobutyryl-CoA (R04224, EC 4.2.1.17). Catalysed by 3-hydroxyacyl-CoA dehydrogenase / enoyl-CoA hydratase / 3-hydroxybutyryl-CoA epimerase / enoyl-CoA isomerase: fadB.
(S)-3-Hydroxyisobutyrate <=> (S)-Methylmalonate semialdehyde. (S)-3-Hydroxyisobutyrate + NAD+ <=> (S)-Methylmalonate semialdehyde + NADH + H+ (R05066, EC 1.1.1.31). Catalysed by 3-hydroxyisobutyrate dehydrogenase: mmsB (QWG60_09290).
(S)-Methylmalonate semialdehyde <=> Propanoyl-CoA. (S)-Methylmalonate semialdehyde + CoA + NAD+ <=> Propanoyl-CoA + CO2 + NADH + H+ (R00935, EC 1.2.1.27). Catalysed by malonate-semialdehyde dehydrogenase (acetylating) / methylmalonate-semialdehyde dehydrogenase: QWG60_02835, QWG60_11945, QWG60_12275.
(S)-Methylmalonate semialdehyde <=> L-3-Aminoisobutanoate. L-Alanine + (S)-Methylmalonate semialdehyde <=> Pyruvate + L-3-Aminoisobutanoate (R04187, EC 2.6.1.18). Catalysed by beta-alanine--pyruvate transaminase: QWG60_11940.
2-Methylpropanoyl-CoA <=> [Dihydrolipoyllysine-residue (2-methylpropanoyl)transferase] S-(2-methylpropanoyl)dihydrolipoyllysine. 2-Methylpropanoyl-CoA + Enzyme N6-(dihydrolipoyl)lysine <=> CoA + [Dihydrolipoyllysine-residue (2-methylpropanoyl)transferase] S-(2-methylpropanoyl)dihydrolipoyllysine (R02662, EC 2.3.1.168). Catalysed by 2-oxoisovalerate dehydrogenase E2 component (dihydrolipoyl transacylase): QWG60_08875.
D-Phenylalanine <=> Phenylpyruvate. D-Phenylalanine + H2O + Quinone <=> Phenylpyruvate + Ammonia + Hydroquinone (R01374, EC 1.4.5.1). Catalysed by D-amino-acid dehydrogenase: QWG60_07270.
Phenylpyruvate <=> 2-Hydroxyphenylacetate. Phenylpyruvate + Oxygen <=> 2-Hydroxyphenylacetate + CO2 (R01372, EC 1.13.11.27). Catalysed by 4-hydroxyphenylpyruvate dioxygenase: hppD.
L-Phenylalanine <=> 2-Phenylacetamide. L-Phenylalanine + Oxygen <=> 2-Phenylacetamide + CO2 (R00698, EC 1.11.1.21). Catalysed by catalase-peroxidase: katG (QWG60_02830).
L-Phenylalanine <=> L-Tyrosine. Tetrahydrobiopterin + L-Phenylalanine + Oxygen <=> Dihydrobiopterin + L-Tyrosine + H2O (R01795, EC 1.14.16.1). Catalysed by phenylalanine-4-hydroxylase: phhA (QWG60_07285).
4-Coumaryl alcohol <=> p-Hydroxyphenyl lignin (R04007, EC 1.11.1.21). Catalysed by catalase-peroxidase: katG.
Coniferyl alcohol <=> Guaiacyl lignin (R02596, EC 1.11.1.21). Catalysed by catalase-peroxidase: katG.
Sinapyl alcohol <=> Syringyl lignin (R03919, EC 1.11.1.21). Catalysed by catalase-peroxidase: katG.
Itaconate <=> Itaconyl-CoA. ATP + Itaconate + CoA <=> ADP + Orthophosphate + Itaconyl-CoA (R02404, EC 6.2.1.5). Catalysed by succinyl-CoA synthetase alpha subunit: sucD; succinyl-CoA synthetase beta subunit: sucC.
Glycerone phosphate <=> Methylglyoxal. Glycerone phosphate <=> Methylglyoxal + Orthophosphate (R01016, EC 4.2.3.3). Catalysed by methylglyoxal synthase: QWG60_15880.
D-Fructose 6-phosphate <=> D-Fructose 1,6-bisphosphate. Diphosphate + D-Fructose 6-phosphate <=> Orthophosphate + D-Fructose 1,6-bisphosphate (R00764, EC 2.7.1.90). Catalysed by ATP-dependent phosphofructokinase / diphosphate-dependent phosphofructokinase: QWG60_06855.
GTP <=> GMP. GTP + H2O <=> GMP + Diphosphate (R00426, EC 3.6.1.9). Catalysed by nucleoside triphosphate diphosphatase: mazG.
GTP <=> Guanosine 3'-diphosphate 5'-triphosphate. ATP + GTP <=> AMP + Guanosine 3'-diphosphate 5'-triphosphate (R00429, EC 2.7.6.5). Catalysed by GTP pyrophosphokinase: relA (QWG60_10475); GTP diphosphokinase / guanosine-3',5'-bis(diphosphate) 3'-diphosphatase: QWG60_16410.
Guanosine 3'-diphosphate 5'-triphosphate <=> Guanosine 3',5'-bis(diphosphate). Guanosine 3'-diphosphate 5'-triphosphate + H2O <=> Guanosine 3',5'-bis(diphosphate) + Orthophosphate (R03409, EC 3.6.1.11, 3.6.1.40). Catalysed by exopolyphosphatase / guanosine-5'-triphosphate,3'-diphosphate pyrophosphatase: ppx (QWG60_14395).
Guanosine 3',5'-bis(diphosphate) <=> GDP. Guanosine 3',5'-bis(diphosphate) + H2O <=> GDP + Diphosphate (R00336, EC 3.1.7.2). Catalysed by GTP diphosphokinase / guanosine-3',5'-bis(diphosphate) 3'-diphosphatase: QWG60_16410.
GDP <=> GTP. GTP + Pyruvate <=> GDP + Phosphoenolpyruvate (R00430, EC 2.7.1.40). Catalysed by pyruvate kinase: pyk.
Guanine <=> GMP. GMP + Diphosphate <=> Guanine + 5-Phospho-alpha-D-ribose 1-diphosphate (R01229, EC 2.4.2.22, 2.4.2.8). Catalysed by hypoxanthine phosphoribosyltransferase: QWG60_09320; xanthine phosphoribosyltransferase: gpt (QWG60_07610).
Xanthine <=> Xanthosine 5'-phosphate. Xanthosine 5'-phosphate + Diphosphate <=> Xanthine + 5-Phospho-alpha-D-ribose 1-diphosphate (R02142, EC 2.4.2.22, 2.4.2.8). Catalysed by hypoxanthine phosphoribosyltransferase: QWG60_09320; xanthine phosphoribosyltransferase: gpt.
Xanthosine 5'-phosphate <=> Xanthosine. Xanthosine 5'-phosphate + H2O <=> Xanthosine + Orthophosphate (R02719, EC 3.1.3.5). Catalysed by 5'/3'-nucleotidase: surE.
Xanthosine <=> Xanthine. Xanthosine + Orthophosphate <=> Xanthine + alpha-D-Ribose 1-phosphate (R02297, EC 2.4.2.1). Catalysed by purine-nucleoside phosphorylase: deoD.
dGTP <=> dGMP. dGTP + H2O <=> dGMP + Diphosphate (R01855, EC 3.6.1.-). Catalysed by XTP/dITP diphosphohydrolase: QWG60_16765.
dGTP <=> Deoxyguanosine. dGTP + H2O <=> Deoxyguanosine + Triphosphate (R01856, EC 3.1.5.1). Catalysed by dGTPase: QWG60_01045.
Deoxyguanosine <=> dGMP. dGMP + H2O <=> Deoxyguanosine + Orthophosphate (R01968, EC 3.1.3.5). Catalysed by 5'/3'-nucleotidase: surE.
Deoxyguanosine <=> Guanine. Deoxyguanosine + Orthophosphate <=> Guanine + 2-Deoxy-D-ribose 1-phosphate (R01969, EC 2.4.2.1). Catalysed by purine-nucleoside phosphorylase: deoD.
Dihydrofolate <=> Folate. Dihydrofolate + NAD+ <=> Folate + NADH + H+ (R02235, EC 1.5.1.3). Catalysed by dihydrofolate reductase: QWG60_04005.
Folate <=> Tetrahydrofolate. Tetrahydrofolate + 2 NAD+ <=> Folate + 2 NADH + 2 H+ (R00937, EC 1.5.1.3). Catalysed by dihydrofolate reductase: QWG60_04005.
Tetrahydrofolate <=> 10-Formyltetrahydrofolate. 10-Formyltetrahydrofolate + H2O <=> Formate + Tetrahydrofolate (R00944, EC 3.5.1.10). Catalysed by formyltetrahydrofolate deformylase: purU (QWG60_09240), purU (QWG60_12895).
Folinic acid <=> 5,10-Methenyltetrahydrofolate. ATP + Folinic acid + H+ <=> ADP + Orthophosphate + 5,10-Methenyltetrahydrofolate (R02301, EC 6.3.3.2). Catalysed by 5-formyltetrahydrofolate cyclo-ligase: QWG60_00140.
Tetrahydrofolate <=> 10-Formyltetrahydrofolate. L-Methionyl-tRNA + 10-Formyltetrahydrofolate <=> Tetrahydrofolate + N-Formylmethionyl-tRNA (R03940, EC 2.1.2.9). Catalysed by methionyl-tRNA formyltransferase: fmt (QWG60_02125).
Tetrahydrofolate <=> 5,10-Methenyltetrahydrofolate. 5'-Phosphoribosylglycinamide + 5,10-Methenyltetrahydrofolate + H2O <=> 5'-Phosphoribosyl-N-formylglycinamide + Tetrahydrofolate (R04326, EC 2.1.2.2). Catalysed by phosphoribosylglycinamide formyltransferase 1: purN.
Folate <=> Tetrahydrofolate. Tetrahydrofolate + 2 NADP+ <=> Folate + 2 NADPH + 2 H+ (R00940, EC 1.5.1.3). Catalysed by dihydrofolate reductase: QWG60_04005.
Dihydrofolate <=> Folate. Dihydrofolate + NADP+ <=> Folate + NADPH + H+ (R02236, EC 1.5.1.3). Catalysed by dihydrofolate reductase: QWG60_04005.
Thiosulfate <=> Sulfite. Thiosulfate + Cyanide ion <=> Sulfite + Thiocyanate (R01931, EC 2.8.1.1). Catalysed by thiosulfate/3-mercaptopyruvate sulfurtransferase: QWG60_04335, QWG60_10640; thiosulfate sulfurtransferase: glpE (QWG60_13085).
P1,P4-Bis(5'-adenosyl)tetraphosphate <=> ADP. P1,P4-Bis(5'-adenosyl)tetraphosphate + H2O <=> 2 ADP (R00125, EC 3.6.1.41). Catalysed by bis(5'-nucleosyl)-tetraphosphatase (symmetrical): QWG60_13090.
AMP <=> Adenine. AMP + H2O <=> Adenine + D-Ribose 5-phosphate (R00182, EC 3.2.2.4). Catalysed by pyrimidine/purine-5'-nucleotide nucleosidase: ppnN (QWG60_08020).
Adenosine <=> Adenine. Adenosine + Orthophosphate <=> Adenine + alpha-D-Ribose 1-phosphate (R01561, EC 2.4.2.1). Catalysed by purine-nucleoside phosphorylase: deoD; purine-nucleoside/S-methyl-5'-thioadenosine phosphorylase / adenosine deaminase: pgeF.
AMP <=> Adenine. AMP + Diphosphate <=> Adenine + 5-Phospho-alpha-D-ribose 1-diphosphate (R00190, EC 2.4.2.7). Catalysed by adenine phosphoribosyltransferase: QWG60_07605.
ATP <=> AMP. ATP + H2O <=> AMP + Diphosphate (R00087, EC 3.6.1.9). Catalysed by nucleoside triphosphate diphosphatase: mazG.
3',5'-Cyclic AMP <=> AMP. 3',5'-Cyclic AMP + H2O <=> AMP (R00191, EC 3.1.4.53). Catalysed by 3',5'-cyclic-AMP phosphodiesterase: QWG60_04080.
dATP <=> dADP. dATP + Pyruvate <=> dADP + Phosphoenolpyruvate (R01138, EC 2.7.1.40). Catalysed by pyruvate kinase: pyk.
dADP <=> dAMP. ATP + dAMP <=> ADP + dADP (R01547, EC 2.7.4.3). Catalysed by adenylate kinase: adk.
dAMP <=> Deoxyadenosine. dAMP + H2O <=> Deoxyadenosine + Orthophosphate (R02088, EC 3.1.3.5). Catalysed by 5'/3'-nucleotidase: surE.
Deoxyadenosine <=> Adenine. Deoxyadenosine + Orthophosphate <=> Adenine + 2-Deoxy-D-ribose 1-phosphate (R02557, EC 2.4.2.1). Catalysed by purine-nucleoside phosphorylase: deoD.
L-Methionine <=> L-Methionine S-oxide. L-Methionine + Thioredoxin disulfide + H2O <=> L-Methionine S-oxide + Thioredoxin (R02025, EC 1.8.4.14). Catalysed by L-methionine (R)-S-oxide reductase: QWG60_07575.
Cob(I)yrinate a,c diamide <=> Adenosyl cobyrinate a,c diamide. Cob(I)yrinate a,c diamide + ATP <=> Adenosyl cobyrinate a,c diamide + Triphosphate (R05220, EC 2.5.1.17). Catalysed by cob(I)alamin adenosyltransferase: cobO.
1-(5'-Phosphoribosyl)-5-amino-4-imidazolecarboxamide <=> 5-Amino-4-imidazolecarboxyamide. 1-(5'-Phosphoribosyl)-5-amino-4-imidazolecarboxamide + Diphosphate <=> 5-Amino-4-imidazolecarboxyamide + 5-Phospho-alpha-D-ribose 1-diphosphate (R04378, EC 2.4.2.7). Catalysed by adenine phosphoribosyltransferase: QWG60_07605.
Hypoxanthine <=> Adenine. Adenine + H2O <=> Hypoxanthine + Ammonia (R01244, EC 3.5.4.2). Catalysed by adenine deaminase: QWG60_07800.
Hypoxanthine <=> Deoxyinosine. Deoxyinosine + Orthophosphate <=> Hypoxanthine + 2-Deoxy-D-ribose 1-phosphate (R02748, EC 2.4.2.1). Catalysed by purine-nucleoside phosphorylase: deoD.
IMP <=> Hypoxanthine. IMP + Diphosphate <=> Hypoxanthine + 5-Phospho-alpha-D-ribose 1-diphosphate (R01132, EC 2.4.2.8). Catalysed by hypoxanthine phosphoribosyltransferase: QWG60_09320.
Dimethylallyl diphosphate <=> tRNA containing 6-isopentenyladenosine. Dimethylallyl diphosphate + tRNA adenine <=> Diphosphate + tRNA containing 6-isopentenyladenosine (R01122, EC 2.5.1.75). Catalysed by tRNA dimethylallyltransferase: miaA (QWG60_04375).
3-Methyl-2-oxobutanoic acid <=> L-Valine. L-Valine + Pyruvate <=> 3-Methyl-2-oxobutanoic acid + L-Alanine (R01215, EC 2.6.1.66). Catalysed by alanine-synthesizing transaminase: QWG60_06340.
3-Methyl-2-oxobutanoic acid <=> L-Valine. L-Valine + H2O + NAD+ <=> 3-Methyl-2-oxobutanoic acid + Ammonia + NADH + H+ (R01434, EC 1.4.1.9). Catalysed by leucine dehydrogenase: QWG60_08225.
3-Methyl-2-oxobutanoic acid <=> [Dihydrolipoyllysine-residue (2-methylpropanoyl)transferase] S-(2-methylpropanoyl)dihydrolipoyllysine. 3-Methyl-2-oxobutanoic acid + Enzyme N6-(lipoyl)lysine <=> [Dihydrolipoyllysine-residue (2-methylpropanoyl)transferase] S-(2-methylpropanoyl)dihydrolipoyllysine + CO2 (R01701, EC 1.2.4.4). Catalysed by 2-oxoisovalerate dehydrogenase E1 component subunit alpha: QWG60_08885; 2-oxoisovalerate dehydrogenase E1 component subunit beta: QWG60_08880.

Name of this pathway: Metabolic pathways - Halomonas halophila
KEGG pathway hhao01100
